One subsystem of SRR22360832_bin.9 (ParkinsonLab/Chicken_microbiome), a genome-scale metabolic model of an organism or community that the file does not name: 5 reactions and 1 gene.
The model file names no subsystems; reactions are grouped by the subsystem or pathway that their identifiers have in BiGG, VMH, KEGG or MetaCyc, so a group may be only a fragment of its pathway.

reaction | equation | compartment | EC | gene rule | PMID
alpha-D-Glucose 1-phosphate 1,6-phosphomutase | Glucose-1-phosphate <-> D-glucose-6-phosphate | cytosol | 5.4.2.2, 2.7.5.1 | k141_102757_6817_5495 | -
D-Ribose 1,5-phosphomutase | Ribose 1-phosphate <-> ribose-5-phosphate | cytosol | 5.4.2.2, 2.7.5.1 | k141_102757_6817_5495 | -
alpha-D-Hexose 1-phosphate 1,6-phosphomutase | alpha-D-Hexose 1-phosphate <-> alpha-D-Hexose 6-phosphate | cytosol | 5.4.2.2, 2.7.5.1 | k141_102757_6817_5495 | -
alpha-D-glucose 1,6-phosphomutase | Glucose-1-phosphate <-> beta-D-Glucose 6-phosphate | cytosol | 5.4.2.2, 2.7.5.1 | k141_102757_6817_5495 | -
D-Ribose 1,5-phosphomutase | Ribose 1-phosphate <-> alpha-D-Ribose 5-phosphate | cytosol | 5.4.2.2, 2.7.5.1 | k141_102757_6817_5495 | -

Subsystem: starch biosynthesis